Pathway: 2-Oxocarboxylic acid metabolism - Pelosinus fermentans
KEGG pathway pft01210
Organism: Pelosinus fermentans (Prokaryotes > Bacteria > other Bacillota > Pelosinus)
Projected from a reference pathway through KEGG orthologs, so not all of it need apply to this organism.
Class: Pathway map

Valine/isoleucine biosynthesis, pyruvate => valine / 2-oxobutanoate => isoleucine (module M00019, complete in this genome)
(1) Pyruvate => (S)-2-Acetolactate. (S)-2-Acetolactate + CO2 <=> 2 Pyruvate (R00226, EC 2.2.1.6). Catalysed by acetolactate synthase I/II/III large subunit: JBW_00553, JBW_01161, JBW_01789; acetolactate synthase I/III small subunit: JBW_00549, JBW_01162.
(2) (S)-2-Acetolactate <=> 3-Hydroxy-3-methyl-2-oxobutanoic acid (R05071, EC 1.1.1.86). Catalysed by ketol-acid reductoisomerase: JBW_00550.
(3) 3-Hydroxy-3-methyl-2-oxobutanoic acid => (R)-2,3-Dihydroxy-3-methylbutanoate. (R)-2,3-Dihydroxy-3-methylbutanoate + NADP+ <=> 3-Hydroxy-3-methyl-2-oxobutanoic acid + NADPH + H+ (R04440, EC 1.1.1.86). Catalysed by ketol-acid reductoisomerase: JBW_00550.
Alternative to steps 2-3: (S)-2-Acetolactate => (R)-2,3-Dihydroxy-3-methylbutanoate. (R)-2,3-Dihydroxy-3-methylbutanoate + NADP+ <=> (S)-2-Acetolactate + NADPH + H+ (R04439, EC 1.1.1.86). Catalysed by ketol-acid reductoisomerase: JBW_00550.
(4) (R)-2,3-Dihydroxy-3-methylbutanoate => 3-Methyl-2-oxobutanoic acid. (R)-2,3-Dihydroxy-3-methylbutanoate <=> 3-Methyl-2-oxobutanoic acid + H2O (R04441, EC 4.2.1.9). Catalysed by dihydroxy-acid dehydratase: JBW_00371, JBW_04259.
(5) 3-Methyl-2-oxobutanoic acid <=> L-Valine. L-Valine + 2-Oxoglutarate <=> 3-Methyl-2-oxobutanoic acid + L-Glutamate (R01214, EC 2.6.1.42). Catalysed by branched-chain amino acid aminotransferase: JBW_00931, JBW_01095, JBW_03827.
(6) New starting compound: 2-Oxobutanoate => (S)-2-Aceto-2-hydroxybutanoate. Pyruvate + 2-Oxobutanoate <=> (S)-2-Aceto-2-hydroxybutanoate + CO2 (R08648, EC 2.2.1.6). Catalysed by acetolactate synthase I/II/III large subunit: JBW_00553, JBW_01161, JBW_01789; acetolactate synthase I/III small subunit: JBW_00549, JBW_01162.
(7) (S)-2-Aceto-2-hydroxybutanoate <=> (R)-3-Hydroxy-3-methyl-2-oxopentanoate (R05069, EC 1.1.1.86). Catalysed by ketol-acid reductoisomerase: JBW_00550.
(8) (R)-3-Hydroxy-3-methyl-2-oxopentanoate => (R)-2,3-Dihydroxy-3-methylpentanoate. (R)-2,3-Dihydroxy-3-methylpentanoate + NADP+ <=> (R)-3-Hydroxy-3-methyl-2-oxopentanoate + NADPH + H+ (R05068, EC 1.1.1.86). Catalysed by ketol-acid reductoisomerase: JBW_00550.
(9) (R)-2,3-Dihydroxy-3-methylpentanoate => (S)-3-Methyl-2-oxopentanoic acid. (R)-2,3-Dihydroxy-3-methylpentanoate <=> (S)-3-Methyl-2-oxopentanoic acid + H2O (R05070, EC 4.2.1.9). Catalysed by dihydroxy-acid dehydratase: JBW_00371, JBW_04259.
(10) (S)-3-Methyl-2-oxopentanoic acid <=> L-Isoleucine. L-Isoleucine + 2-Oxoglutarate <=> (S)-3-Methyl-2-oxopentanoic acid + L-Glutamate (R02199, EC 2.6.1.42). Catalysed by branched-chain amino acid aminotransferase: JBW_00931, JBW_01095, JBW_03827.

Ornithine biosynthesis, glutamate => ornithine (module M00028, complete in this genome)
(1) L-Glutamate => N-Acetyl-L-glutamate. Acetyl-CoA + L-Glutamate <=> CoA + N-Acetyl-L-glutamate (R00259, EC 2.3.1.1). Catalysed by amino-acid N-acetyltransferase: JBW_03994; glutamate N-acetyltransferase / amino-acid N-acetyltransferase: JBW_01231, JBW_01258, JBW_03833; N-acetylglutamate synthase: JBW_00073.
(2) N-Acetyl-L-glutamate => N-Acetyl-L-glutamate 5-phosphate. ATP + N-Acetyl-L-glutamate <=> ADP + N-Acetyl-L-glutamate 5-phosphate (R02649, EC 2.7.2.8). Catalysed by acetylglutamate kinase: JBW_03832.
(3) N-Acetyl-L-glutamate 5-phosphate => N-Acetyl-L-glutamate 5-semialdehyde. N-Acetyl-L-glutamate 5-semialdehyde + Orthophosphate + NADP+ <=> N-Acetyl-L-glutamate 5-phosphate + NADPH + H+ (R03443, EC 1.2.1.38). Catalysed by N-acetyl-gamma-glutamyl-phosphate reductase: JBW_03834.
(4) N-Acetyl-L-glutamate 5-semialdehyde => N-Acetylornithine. N-Acetylornithine + 2-Oxoglutarate <=> N-Acetyl-L-glutamate 5-semialdehyde + L-Glutamate (R02283, EC 2.6.1.11). Catalysed by acetylornithine/N-succinyldiaminopimelate aminotransferase: JBW_03831.
(5) N-Acetylornithine => L-Ornithine. N-Acetylornithine + L-Glutamate <=> L-Ornithine + N-Acetyl-L-glutamate (R02282, EC 2.3.1.35). Catalysed by glutamate N-acetyltransferase / amino-acid N-acetyltransferase: JBW_01231, JBW_01258, JBW_03833.

Leucine biosynthesis, 2-oxoisovalerate => 2-oxoisocaproate (module M00432, complete in this genome)
(1) 3-Methyl-2-oxobutanoic acid + Acetyl-CoA => alpha-Isopropylmalate. alpha-Isopropylmalate + CoA <=> Acetyl-CoA + 3-Methyl-2-oxobutanoic acid + H2O (R01213, EC 2.3.3.13). Catalysed by 2-isopropylmalate synthase: JBW_00551, JBW_02528.
(2) alpha-Isopropylmalate => (2R,3S)-3-Isopropylmalate. alpha-Isopropylmalate <=> 2-Isopropylmaleate + H2O (R03968, EC 4.2.1.33). Catalysed by 3-isopropylmalate/(R)-2-methylmalate dehydratase large subunit: JBW_03596, JBW_03598; 3-isopropylmalate/(R)-2-methylmalate dehydratase small subunit: JBW_03597, JBW_03599. Then: (2R,3S)-3-Isopropylmalate <=> 2-Isopropylmaleate + H2O (R04001, EC 4.2.1.33). Catalysed by 3-isopropylmalate/(R)-2-methylmalate dehydratase large subunit: JBW_03596, JBW_03598; 3-isopropylmalate/(R)-2-methylmalate dehydratase small subunit: JBW_03597, JBW_03599.
(3) (2R,3S)-3-Isopropylmalate => 4-Methyl-2-oxopentanoate. (2R,3S)-3-Isopropylmalate + NAD+ <=> (2S)-2-Isopropyl-3-oxosuccinate + NADH + H+ (R04426, EC 1.1.1.85). Catalysed by 3-isopropylmalate dehydrogenase: JBW_00552. Then: 4-Methyl-2-oxopentanoate + CO2 <=> (2S)-2-Isopropyl-3-oxosuccinate (R01652). Non-enzymatic.

Pyruvate oxidation, pyruvate => acetyl-CoA (module M00307, complete in this genome)
(1) Pyruvate + Thiamin diphosphate => 2-(alpha-Hydroxyethyl)thiamine diphosphate. Pyruvate + Thiamin diphosphate <=> 2-(alpha-Hydroxyethyl)thiamine diphosphate + CO2 (R00014, EC 2.2.1.6). Catalysed by acetolactate synthase I/II/III large subunit: JBW_00553, JBW_01161, JBW_01789; acetolactate synthase I/III small subunit: JBW_00549, JBW_01162.
(2) 2-(alpha-Hydroxyethyl)thiamine diphosphate + Enzyme N6-(lipoyl)lysine => [Dihydrolipoyllysine-residue acetyltransferase] S-acetyldihydrolipoyllysine + Thiamin diphosphate. Reaction R03270. No gene is listed for this step.
(3) [Dihydrolipoyllysine-residue acetyltransferase] S-acetyldihydrolipoyllysine => Acetyl-CoA + Enzyme N6-(dihydrolipoyl)lysine. Acetyl-CoA + Enzyme N6-(dihydrolipoyl)lysine <=> CoA + [Dihydrolipoyllysine-residue acetyltransferase] S-acetyldihydrolipoyllysine (R02569, EC 2.3.1.12). Catalysed by pyruvate dehydrogenase E2 component (dihydrolipoyllysine-residue acetyltransferase): JBW_00938, JBW_00958.
Alternative to steps 1-3: Pyruvate => Acetyl-CoA. Pyruvate + CoA + NAD+ <=> Acetyl-CoA + CO2 + NADH + H+ (R00209, EC 1.2.1.104). Catalysed by dihydrolipoyl dehydrogenase: JBW_00942, JBW_00959, JBW_03283; pyruvate dehydrogenase E2 component (dihydrolipoyllysine-residue acetyltransferase): JBW_00938, JBW_00958. Alternatively: 2 Reduced ferredoxin + Acetyl-CoA + CO2 + 2 H+ <=> 2 Oxidized ferredoxin + Pyruvate + CoA (R01196, EC 1.2.7.1, 1.2.7.11). Catalysed by 2-oxoglutarate/2-oxoacid ferredoxin oxidoreductase subunit alpha: JBW_01343, JBW_02679, JBW_03487; 2-oxoglutarate/2-oxoacid ferredoxin oxidoreductase subunit beta: JBW_01344, JBW_02678, JBW_03488; pyruvate-ferredoxin/flavodoxin oxidoreductase: JBW_01314, JBW_02147, JBW_02936, JBW_03517. Alternatively: Pyruvate + CoA + Oxidized flavodoxin <=> Acetyl-CoA + CO2 + Reduced flavodoxin (R10866, EC 1.2.8.1). Catalysed by pyruvate-ferredoxin/flavodoxin oxidoreductase: JBW_01314, JBW_02147, JBW_02936, JBW_03517.
(4) Enzyme N6-(dihydrolipoyl)lysine => Enzyme N6-(lipoyl)lysine. Enzyme N6-(dihydrolipoyl)lysine + NAD+ <=> Enzyme N6-(lipoyl)lysine + NADH + H+ (R07618, EC 1.8.1.4). Catalysed by dihydrolipoyl dehydrogenase: JBW_00942, JBW_00959, JBW_03283.

Citrate cycle, first carbon oxidation, oxaloacetate => 2-oxoglutarate (module M00010, partly present)
(1) Oxaloacetate + Acetyl-CoA => Citrate. Reaction R00351. No gene is listed for this step.
(2) Citrate => Isocitrate. Citrate <=> cis-Aconitate + H2O (R01325, EC 4.2.1.3). Catalysed by aconitate hydratase: JBW_01781, JBW_04283, JBW_04520. Then: Isocitrate <=> cis-Aconitate + H2O (R01900, EC 4.2.1.3). Catalysed by aconitate hydratase: JBW_01781, JBW_04283, JBW_04520. Alternatively: Citrate <=> Isocitrate (R01324, EC 4.2.1.3). Catalysed by aconitate hydratase: JBW_01781, JBW_04283, JBW_04520.
(3) Isocitrate => 2-Oxoglutarate. Isocitrate + NADP+ <=> Oxalosuccinate + NADPH + H+ (R01899, EC 1.1.1.42). Catalysed by isocitrate dehydrogenase: JBW_01782. Then: Oxalosuccinate <=> 2-Oxoglutarate + CO2 (R00268, EC 1.1.1.42). Catalysed by isocitrate dehydrogenase: JBW_01782. Alternatively: Isocitrate + NADP+ <=> 2-Oxoglutarate + CO2 + NADPH + H+ (R00267, EC 1.1.1.42). Catalysed by isocitrate dehydrogenase: JBW_01782.

Isoleucine biosynthesis, pyruvate => 2-oxobutanoate (module M00535, partly present)
(1) Pyruvate => (R)-2-Methylmalate. Reaction R07399. No gene is listed for this step.
(2) (R)-2-Methylmalate => 2-Methylmaleate. (R)-2-Methylmalate <=> 2-Methylmaleate + H2O (R03896, EC 4.2.1.35). Catalysed by 3-isopropylmalate/(R)-2-methylmalate dehydratase large subunit: JBW_03596, JBW_03598; 3-isopropylmalate/(R)-2-methylmalate dehydratase small subunit: JBW_03597, JBW_03599.
(3) 2-Methylmaleate => D-erythro-3-Methylmalate. 2-Methylmaleate + H2O <=> D-erythro-3-Methylmalate (R03898, EC 4.2.1.35). Catalysed by 3-isopropylmalate/(R)-2-methylmalate dehydratase large subunit: JBW_03596, JBW_03598; 3-isopropylmalate/(R)-2-methylmalate dehydratase small subunit: JBW_03597, JBW_03599.
(4) D-erythro-3-Methylmalate => 2-Oxobutanoate. 2-Oxobutanoate + CO2 + NADH + H+ <=> D-erythro-3-Methylmalate + NAD+ (R00994, EC 1.1.1.85). Catalysed by 3-isopropylmalate dehydrogenase: JBW_00552.

Further reactions
L-Aspartate => 4-Phospho-L-aspartate. ATP + L-Aspartate <=> ADP + 4-Phospho-L-aspartate (R00480, EC 2.7.2.4). Catalysed by aspartate kinase: JBW_02324, JBW_03477.
4-Phospho-L-aspartate => L-Aspartate 4-semialdehyde. L-Aspartate 4-semialdehyde + Orthophosphate + NADP+ <=> 4-Phospho-L-aspartate + NADPH + H+ (R02291, EC 1.2.1.11). Catalysed by aspartate-semialdehyde dehydrogenase: JBW_02325.
2-Oxoglutarate => Succinyl-CoA. 2 Reduced ferredoxin + Succinyl-CoA + CO2 + 2 H+ <=> 2 Oxidized ferredoxin + 2-Oxoglutarate + CoA (R01197, EC 1.2.7.11, 1.2.7.3). Catalysed by 2-oxoglutarate/2-oxoacid ferredoxin oxidoreductase subunit alpha: JBW_01343, JBW_02679, JBW_03487; 2-oxoglutarate/2-oxoacid ferredoxin oxidoreductase subunit beta: JBW_01344, JBW_02678, JBW_03488; 2-oxoglutarate ferredoxin oxidoreductase subunit delta: JBW_01342, JBW_02680; 2-oxoglutarate ferredoxin oxidoreductase subunit gamma: JBW_01345, JBW_02677.
2-Oxoglutarate => Succinyl-CoA. 2-Oxoglutarate + CoA + NAD+ <=> Succinyl-CoA + CO2 + NADH + H+ (R08549, EC 1.2.1.105). Catalysed by dihydrolipoyl dehydrogenase: JBW_00942, JBW_00959, JBW_03283.
2-Oxoadipate => Glutaryl-CoA. 2-Oxoadipate + CoA + NAD+ <=> Glutaryl-CoA + CO2 + NADH + H+ (R01933, EC 1.2.1.-). Catalysed by dihydrolipoyl dehydrogenase: JBW_00942, JBW_00959, JBW_03283.
2-Oxoadipate <=> L-2-Aminoadipate. L-2-Aminoadipate + 2-Oxoglutarate <=> 2-Oxoadipate + L-Glutamate (R01939, EC 2.6.1.39). Catalysed by 2-aminoadipate transaminase: JBW_04219, JBW_04222.
(S)-2-Acetolactate => (R)-Acetoin. (S)-2-Acetolactate <=> (R)-Acetoin + CO2 (R02948, EC 4.1.1.5). Catalysed by acetolactate decarboxylase: JBW_02688.
3-Methyl-2-oxobutanoic acid => 2-Methylpropanoyl-CoA. 3-Methyl-2-oxobutanoic acid + CoA + NAD+ <=> 2-Methylpropanoyl-CoA + CO2 + NADH + H+ (R01210, EC 1.2.1.25). Catalysed by dihydrolipoyl dehydrogenase: JBW_00942, JBW_00959, JBW_03283.
2-Oxobutanoate <=> (S)-2-Aminobutanoate. (S)-2-Aminobutanoate + 2-Oxoglutarate <=> 2-Oxobutanoate + L-Glutamate (R10991, EC 2.6.1.42). Catalysed by branched-chain amino acid aminotransferase: JBW_00931, JBW_01095, JBW_03827.
(S)-3-Methyl-2-oxopentanoic acid => (S)-2-Methylbutanoyl-CoA. (S)-3-Methyl-2-oxopentanoic acid + CoA + NAD+ <=> (S)-2-Methylbutanoyl-CoA + CO2 + NADH + H+ (R03171, EC 1.2.1.25). Catalysed by dihydrolipoyl dehydrogenase: JBW_00942, JBW_00959, JBW_03283.
alpha-Isopropylmalate => (2R,3S)-3-Isopropylmalate. (2R,3S)-3-Isopropylmalate <=> alpha-Isopropylmalate (R10170, EC 4.2.1.33). Catalysed by 3-isopropylmalate/(R)-2-methylmalate dehydratase large subunit: JBW_03596, JBW_03598; 3-isopropylmalate/(R)-2-methylmalate dehydratase small subunit: JBW_03597, JBW_03599.
(2R,3S)-3-Isopropylmalate => 4-Methyl-2-oxopentanoate. (2R,3S)-3-Isopropylmalate + NAD+ <=> 4-Methyl-2-oxopentanoate + CO2 + NADH + H+ (R10052, EC 1.1.1.85). Catalysed by 3-isopropylmalate dehydrogenase: JBW_00552.
4-Methyl-2-oxopentanoate <=> L-Leucine. L-Leucine + 2-Oxoglutarate <=> 4-Methyl-2-oxopentanoate + L-Glutamate (R01090, EC 2.6.1.42). Catalysed by branched-chain amino acid aminotransferase: JBW_00931, JBW_01095, JBW_03827.
4-Methyl-2-oxopentanoate => 3-Methylbutanoyl-CoA. 4-Methyl-2-oxopentanoate + CoA + NAD+ <=> 3-Methylbutanoyl-CoA + CO2 + NADH + H+ (R01651, EC 1.2.1.25). Catalysed by dihydrolipoyl dehydrogenase: JBW_00942, JBW_00959, JBW_03283.
L-Alanine <=> Pyruvate. L-Alanine + Glyoxylate <=> Pyruvate + Glycine (R00369, EC 2.6.1.-). Catalysed by 2-aminoadipate transaminase: JBW_04219, JBW_04222.
2-(2'-Methylthio)ethylmalic acid <=> 3-(2'-Methylthio)ethylmalic acid (R08620, EC 4.2.1.170). Catalysed by 3-isopropylmalate/(R)-2-methylmalate dehydratase large subunit: JBW_03596, JBW_03598.
Links 2-Oxo-5-methylthiopentanoic acid and Homomethionine. 2-Oxo-5-methylthiopentanoic acid + L-Amino acid <=> Homomethionine + 2-Oxo acid (R08622, EC 2.6.1.-). Catalysed by branched-chain amino acid aminotransferase: JBW_00931, JBW_01095, JBW_03827.
2-(3'-Methylthio)propylmalic acid <=> 3-(3'-Methylthio)propylmalic acid (R08624, EC 4.2.1.170). Catalysed by 3-isopropylmalate/(R)-2-methylmalate dehydratase large subunit: JBW_03596, JBW_03598.
Links 2-Oxo-6-methylthiohexanoic acid and Dihomomethionine. 2-Oxo-6-methylthiohexanoic acid + L-Amino acid <=> Dihomomethionine + 2-Oxo acid (R08626, EC 2.6.1.-). Catalysed by branched-chain amino acid aminotransferase: JBW_00931, JBW_01095, JBW_03827.
2-(4'-Methylthio)butylmalic acid <=> 3-(4'-Methylthio)butylmalic acid (R08628, EC 4.2.1.170). Catalysed by 3-isopropylmalate/(R)-2-methylmalate dehydratase large subunit: JBW_03596, JBW_03598.
2-(5'-Methylthio)pentylmalic acid <=> 3-(5'-Methylthio)pentylmalic acid (R08634, EC 4.2.1.170). Catalysed by 3-isopropylmalate/(R)-2-methylmalate dehydratase large subunit: JBW_03596, JBW_03598.
2-(6'-Methylthio)hexylmalic acid <=> 3-(6'-Methylthio)hexylmalic acid (R08641, EC 4.2.1.170). Catalysed by 3-isopropylmalate/(R)-2-methylmalate dehydratase large subunit: JBW_03596, JBW_03598.
2-(7'-Methylthio)heptylmalic acid <=> 3-(7'-Methylthio)heptylmalic acid (R08645, EC 4.2.1.170). Catalysed by 3-isopropylmalate/(R)-2-methylmalate dehydratase large subunit: JBW_03596, JBW_03598.

Modules complete in this genome
Valine/isoleucine biosynthesis, pyruvate => valine / 2-oxobutanoate => isoleucine (M00019)
Ornithine biosynthesis, glutamate => ornithine (M00028)
Citrate cycle, second carbon oxidation, 2-oxoglutarate => oxaloacetate (M00011)
Leucine biosynthesis, 2-oxoisovalerate => 2-oxoisocaproate (M00432)
Pyruvate oxidation, pyruvate => acetyl-CoA (M00307)
